pairedModel_3B05_Kbase.sbml_6B07_Kbase (ashi198/FBA_analysis): Transport (part 1 of 2)
Organism: an organism or community that the file does not name
230 reactions.
The model file names no subsystems; reactions are grouped by the subsystem or pathway that their identifiers have in BiGG, VMH, KEGG or MetaCyc, so a group may be only a fragment of its pathway.

1. TRANS RXNBWI 115401cemaizeexpOH (3B05_Kbase.sbml_R_rxn05319_c0)
   H2O [extracellular space] <=> H2O [cytosol_0]
   Note: PROTEIN_ASSOCIATION:Unknown

2. phosphate transporting ATPase (3B05_Kbase.sbml_R_rxn05145_c0)
   ATP [cytosol_0] + H2O [cytosol_0] + Phosphate [extracellular space] => H plus [cytosol_0] + ADP [cytosol_0] + 2 Phosphate [cytosol_0]
   Note: PROTEIN_ASSOCIATION:((3B05.fsa_assembly.RAST.CDS.1859 or 3B05.fsa_assembly.RAST.CDS.495) or (3B05.fsa_assembly.RAST.CDS.496 or 3B05.fsa_assembly.RAST.CDS.1858) or (3B05.fsa_assembly.RAST.CDS.498 or 3B05.fsa_assembly.RAST.CDS.1856) or (3B05.fsa_assembly.RAST.CDS.497 or 3B05.fsa_assembly.RAST.CDS.1857))

3. hydrogenase ubiquinone 8 2 protons periplasm (3B05_Kbase.sbml_R_rxn08734_c0)
   2 H plus [cytosol_0] + H2 [cytosol_0] + Ubiquinone 8 [cytosol_0] => 2 H plus [extracellular space] + Ubiquinol 8 [cytosol_0]
   Note: PROTEIN_ASSOCIATION:(3B05.fsa_assembly.RAST.CDS.895 or 3B05.fsa_assembly.RAST.CDS.3434)

4. Transport of dicarboxylates extracellular (3B05_Kbase.sbml_R_rxn05561_c0)
   H plus [extracellular space] + Fumarate [extracellular space] => H plus [cytosol_0] + Fumarate [cytosol_0]
   Note: PROTEIN_ASSOCIATION:(3B05.fsa_assembly.RAST.CDS.3160 or 3B05.fsa_assembly.RAST.CDS.1223)

5. formate dehydrogenase quinone 8 2 protons (3B05_Kbase.sbml_R_rxn10114_c0)
   3 H plus [cytosol_0] + Ubiquinone 8 [cytosol_0] + Formate [cytosol_0] => 2 H plus [extracellular space] + CO2 [cytosol_0] + Ubiquinol 8 [cytosol_0]
   Note: PROTEIN_ASSOCIATION:3B05.fsa_assembly.RAST.CDS.3370

6. NADP transhydrogenase periplasm (3B05_Kbase.sbml_R_rxn09295_c0)
   2 H plus [extracellular space] + NADH [cytosol_0] + NADP [cytosol_0] => 2 H plus [cytosol_0] + NAD [cytosol_0] + NADPH [cytosol_0]
   Note: PROTEIN_ASSOCIATION:3B05.fsa_assembly.RAST.CDS.2359

7. F1 ATPase (3B05_Kbase.sbml_R_rxn08173_c0)
   ADP [cytosol_0] + Phosphate [cytosol_0] + 4 H plus [extracellular space] <=> 3 H plus [cytosol_0] + ATP [cytosol_0] + H2O [cytosol_0]
   Note: PROTEIN_ASSOCIATION:((3B05.fsa_assembly.RAST.CDS.1746 and 3B05.fsa_assembly.RAST.CDS.1748 and 3B05.fsa_assembly.RAST.CDS.1747 and 3B05.fsa_assembly.RAST.CDS.1750 and 3B05.fsa_assembly.RAST.CDS.1749) or 3B05.fsa_assembly.RAST.CDS.1745 or 3B05.fsa_assembly.RAST.CDS.1744 or 3B05.fsa_assembly.RAST.CDS.1743)

8. TRANS RXNBWI 115525cemaizeexpNA plus (3B05_Kbase.sbml_R_rxn05209_c0)
   H plus [cytosol_0] + Na plus [extracellular space] <=> H plus [extracellular space] + Na plus [cytosol_0]
   Note: PROTEIN_ASSOCIATION:(3B05.fsa_assembly.RAST.CDS.640 or 3B05.fsa_assembly.RAST.CDS.2377 or 3B05.fsa_assembly.RAST.CDS.3039 or (3B05.fsa_assembly.RAST.CDS.2408 or 3B05.fsa_assembly.RAST.CDS.2952))

9. Nitrate reductase cytochrome c type 2 protons translocated (3B05_Kbase.sbml_R_rxn14427_c0)
   3 H plus [extracellular space] + Nitrate [cytosol_0] + Cytochrome C red [cytosol_0] => H2O [cytosol_0] + Nitrite [cytosol_0] + Cytochrome C ox [cytosol_0]
   Note: PROTEIN_ASSOCIATION:(3B05.fsa_assembly.RAST.CDS.2468 or 3B05.fsa_assembly.RAST.CDS.2476 or (3B05.fsa_assembly.RAST.CDS.2467 or 3B05.fsa_assembly.RAST.CDS.2466))

10. Transport of succinate extracellular (3B05_Kbase.sbml_R_rxn05654_c0)
   H plus [extracellular space] + Succinate [extracellular space] <=> H plus [cytosol_0] + Succinate [cytosol_0]
   Note: PROTEIN_ASSOCIATION:(3B05.fsa_assembly.RAST.CDS.3160 or 3B05.fsa_assembly.RAST.CDS.1223)

11. Nitrate reductase Menaquinol 8 periplasm (3B05_Kbase.sbml_R_rxn09003_c0)
   2 H plus [cytosol_0] + Menaquinol 8 [cytosol_0] + Nitrate [cytosol_0] => 2 H plus [extracellular space] + H2O [cytosol_0] + Nitrite [cytosol_0] + Menaquinone 8 [cytosol_0]
   Note: PROTEIN_ASSOCIATION:((3B05.fsa_assembly.RAST.CDS.2467 or 3B05.fsa_assembly.RAST.CDS.2466) or 3B05.fsa_assembly.RAST.CDS.2476)

12. TRANS RXNBWI 115572cemaizeexpINOSINE (3B05_Kbase.sbml_R_rxn05316_c0)
   H plus [extracellular space] + Inosine [extracellular space] <=> H plus [cytosol_0] + Inosine [cytosol_0]
   Note: PROTEIN_ASSOCIATION:3B05.fsa_assembly.RAST.CDS.2066

13. Nitrate reductase Ubiquinol 8 periplasm (3B05_Kbase.sbml_R_rxn09001_c0)
   2 H plus [cytosol_0] + Ubiquinol 8 [cytosol_0] + Nitrate [cytosol_0] => 2 H plus [extracellular space] + H2O [cytosol_0] + Ubiquinone 8 [cytosol_0] + Nitrite [cytosol_0]
   Note: PROTEIN_ASSOCIATION:3B05.fsa_assembly.RAST.CDS.2476

14. Transport of cytidine extracellular (3B05_Kbase.sbml_R_rxn05198_c0)
   H plus [extracellular space] + Cytidine [extracellular space] <=> H plus [cytosol_0] + Cytidine [cytosol_0]
   Note: PROTEIN_ASSOCIATION:3B05.fsa_assembly.RAST.CDS.2066

15. L lactate reversible transport via proton symport (3B05_Kbase.sbml_R_rxn05602_c0)
   H plus [cytosol_0] + L Lactate [cytosol_0] => H plus [extracellular space] + L Lactate [extracellular space]
   Note: PROTEIN_ASSOCIATION:Unknown

16. calcium transport inout via proton antiporter (3B05_Kbase.sbml_R_rxn05514_c0)
   H plus [extracellular space] + Ca2 plus [cytosol_0] <=> H plus [cytosol_0] + Ca2 plus [extracellular space]
   Note: PROTEIN_ASSOCIATION:3B05.fsa_assembly.RAST.CDS.3039

17. phosphate ABC transporter permease protein (3B05_Kbase.sbml_R_rxn11268_c0)
   PPi [cytosol_0] + H plus [cytosol_0] => H plus [extracellular space] + PPi [extracellular space]
   Note: PROTEIN_ASSOCIATION:3B05.fsa_assembly.RAST.CDS.696

18. Transport of thymidine extracellular (3B05_Kbase.sbml_R_rxn05200_c0)
   H plus [extracellular space] + Thymidine [extracellular space] <=> H plus [cytosol_0] + Thymidine [cytosol_0]
   Note: PROTEIN_ASSOCIATION:3B05.fsa_assembly.RAST.CDS.2066

19. TRANS RXN 3ce (3B05_Kbase.sbml_R_rxn05595_c0)
   H plus [extracellular space] + K plus [extracellular space] <=> H plus [cytosol_0] + K plus [cytosol_0]
   Note: PROTEIN_ASSOCIATION:(3B05.fsa_assembly.RAST.CDS.1658 or 3B05.fsa_assembly.RAST.CDS.1659)

20. Transport of deoxyadenosine extracellular (3B05_Kbase.sbml_R_rxn05317_c0)
   H plus [extracellular space] + Deoxyadenosine [extracellular space] <=> H plus [cytosol_0] + Deoxyadenosine [cytosol_0]
   Note: PROTEIN_ASSOCIATION:3B05.fsa_assembly.RAST.CDS.2066

21. Uridine permease (3B05_Kbase.sbml_R_rxn05199_c0)
   H plus [extracellular space] + Uridine [extracellular space] <=> H plus [cytosol_0] + Uridine [cytosol_0]
   Note: PROTEIN_ASSOCIATION:3B05.fsa_assembly.RAST.CDS.2066

22. TRANS RXNBWI 115637cemaizeexpL ASPARTATE (3B05_Kbase.sbml_R_rxn05217_c0)
   H plus [extracellular space] + L Aspartate [extracellular space] <=> H plus [cytosol_0] + L Aspartate [cytosol_0]
   Note: PROTEIN_ASSOCIATION:3B05.fsa_assembly.RAST.CDS.1790

23. TRANS RXN 206ce (3B05_Kbase.sbml_R_rxn05202_c0)
   H plus [extracellular space] + XAN [extracellular space] <=> H plus [cytosol_0] + XAN [cytosol_0]
   Note: PROTEIN_ASSOCIATION:3B05.fsa_assembly.RAST.CDS.1736

24. TRANS RXN 199ce (3B05_Kbase.sbml_R_rxn05527_c0)
   H plus [extracellular space] + Cytosine [extracellular space] <=> H plus [cytosol_0] + Cytosine [cytosol_0]
   Note: PROTEIN_ASSOCIATION:3B05.fsa_assembly.RAST.CDS.3228

25. acetoacetate transport via proton symport (3B05_Kbase.sbml_R_rxn05484_c0)
   H plus [extracellular space] + Acetoacetate [extracellular space] <=> H plus [cytosol_0] + Acetoacetate [cytosol_0]
   Note: PROTEIN_ASSOCIATION:3B05.fsa_assembly.RAST.CDS.3090

26. Butyrate transport via proton symport reversible (3B05_Kbase.sbml_R_rxn05683_c0)
   H plus [extracellular space] + Butyrate [extracellular space] <=> H plus [cytosol_0] + Butyrate [cytosol_0]
   Note: PROTEIN_ASSOCIATION:3B05.fsa_assembly.RAST.CDS.3090

27. Inorganic phosphate transporter (3B05_Kbase.sbml_R_rxn05312_c0)
   H plus [cytosol_0] + Phosphate [cytosol_0] => H plus [extracellular space] + Phosphate [extracellular space]
   Note: PROTEIN_ASSOCIATION:3B05.fsa_assembly.RAST.CDS.696

28. ZN2t4 (3B05_Kbase.sbml_R_rxn05315_c0)
   H plus [extracellular space] + K plus [extracellular space] + Zn2 plus [cytosol_0] <=> H plus [cytosol_0] + K plus [cytosol_0] + Zn2 plus [extracellular space]
   Note: PROTEIN_ASSOCIATION:3B05.fsa_assembly.RAST.CDS.1766

29. zinc transport via ABC system (3B05_Kbase.sbml_R_rxn05150_c0)
   ATP [cytosol_0] + H2O [cytosol_0] + Zn2 plus [extracellular space] => H plus [cytosol_0] + ADP [cytosol_0] + Phosphate [cytosol_0] + Zn2 plus [cytosol_0]
   Note: PROTEIN_ASSOCIATION:(3B05.fsa_assembly.RAST.CDS.1307 or (3B05.fsa_assembly.RAST.CDS.1309 or 3B05.fsa_assembly.RAST.CDS.2950) or 3B05.fsa_assembly.RAST.CDS.1306)

30. TRANS RXNBWI 115572cemaizeexpGUANOSINE (3B05_Kbase.sbml_R_rxn05204_c0)
   H plus [extracellular space] + Guanosine [extracellular space] <=> H plus [cytosol_0] + Guanosine [cytosol_0]
   Note: PROTEIN_ASSOCIATION:3B05.fsa_assembly.RAST.CDS.2066

31. Transport of a ketoglutarate extracellular (3B05_Kbase.sbml_R_rxn05493_c0)
   H plus [extracellular space] + 2 Oxoglutarate [extracellular space] <=> H plus [cytosol_0] + 2 Oxoglutarate [cytosol_0]
   Note: PROTEIN_ASSOCIATION:3B05.fsa_assembly.RAST.CDS.2602

32. cadminum transport out via antiport (3B05_Kbase.sbml_R_rxn05517_c0)
   H plus [extracellular space] + Cd2 plus [cytosol_0] + K plus [extracellular space] <=> H plus [cytosol_0] + Cd2 plus [extracellular space] + K plus [cytosol_0]
   Note: PROTEIN_ASSOCIATION:3B05.fsa_assembly.RAST.CDS.1766

33. ethanolamine transport inout via proton symport (3B05_Kbase.sbml_R_rxn05551_c0)
   H plus [extracellular space] + Aminoethanol [extracellular space] <=> H plus [cytosol_0] + Aminoethanol [cytosol_0]
   Note: PROTEIN_ASSOCIATION:3B05.fsa_assembly.RAST.CDS.1099

34. TRANS RXNBWI 115637cemaizeexpGLT (3B05_Kbase.sbml_R_rxn05297_c0)
   H plus [extracellular space] + L Glutamate [extracellular space] <=> H plus [cytosol_0] + L Glutamate [cytosol_0]
   Note: PROTEIN_ASSOCIATION:3B05.fsa_assembly.RAST.CDS.1790

35. Na plus glutamate symport (3B05_Kbase.sbml_R_rxn05298_c0)
   Na plus [extracellular space] + L Glutamate [extracellular space] <=> L Glutamate [cytosol_0] + Na plus [cytosol_0]
   Note: PROTEIN_ASSOCIATION:3B05.fsa_assembly.RAST.CDS.1790

36. Na plus Proline L symporter (3B05_Kbase.sbml_R_rxn05221_c0)
   L Proline [extracellular space] + Na plus [extracellular space] <=> L Proline [cytosol_0] + Na plus [cytosol_0]
   Note: PROTEIN_ASSOCIATION:3B05.fsa_assembly.RAST.CDS.601

37. TRANS RXNBWI 115637cemaizeexpPRO (3B05_Kbase.sbml_R_rxn05638_c0)
   H plus [extracellular space] + L Proline [extracellular space] <=> H plus [cytosol_0] + L Proline [cytosol_0]
   Note: PROTEIN_ASSOCIATION:Unknown

38. sulfate transport in via proton symport (3B05_Kbase.sbml_R_rxn05651_c0)
   H plus [extracellular space] + Sulfate [extracellular space] <=> H plus [cytosol_0] + Sulfate [cytosol_0]
   Note: PROTEIN_ASSOCIATION:(3B05.fsa_assembly.RAST.CDS.2739 or 3B05.fsa_assembly.RAST.CDS.1064 or 3B05.fsa_assembly.RAST.CDS.2011)

39. TRANS RXN 99cp (3B05_Kbase.sbml_R_rxn08213_c0)
   H plus [extracellular space] + Choline [extracellular space] <=> H plus [cytosol_0] + Choline [cytosol_0]
   Note: PROTEIN_ASSOCIATION:(3B05.fsa_assembly.RAST.CDS.2742 or 3B05.fsa_assembly.RAST.CDS.1247)

40. Uracil permease (3B05_Kbase.sbml_R_rxn05197_c0)
   H plus [extracellular space] + Uracil [extracellular space] <=> H plus [cytosol_0] + Uracil [cytosol_0]
   Note: PROTEIN_ASSOCIATION:(3B05.fsa_assembly.RAST.CDS.3194 or 3B05.fsa_assembly.RAST.CDS.1736 or 3B05.fsa_assembly.RAST.CDS.3194)

41. Maltose permease MAL31 (3B05_Kbase.sbml_R_rxn05605_c0)
   H plus [extracellular space] + L Malate [extracellular space] <=> H plus [cytosol_0] + L Malate [cytosol_0]
   Note: PROTEIN_ASSOCIATION:3B05.fsa_assembly.RAST.CDS.2602

42. L lysine transport out via proton antiport reversible (3B05_Kbase.sbml_R_rxn05305_c0)
   H plus [extracellular space] + L Lysine [cytosol_0] <=> H plus [cytosol_0] + L Lysine [extracellular space]
   Note: PROTEIN_ASSOCIATION:(3B05.fsa_assembly.RAST.CDS.3127 or 3B05.fsa_assembly.RAST.CDS.2102)

43. ATP phosphohydrolase polar amino acid importing (3B05_Kbase.sbml_R_rxn05151_c0)
   ATP [cytosol_0] + H2O [cytosol_0] + L Lysine [extracellular space] => H plus [cytosol_0] + ADP [cytosol_0] + Phosphate [cytosol_0] + L Lysine [cytosol_0]
   Note: PROTEIN_ASSOCIATION:3B05.fsa_assembly.RAST.CDS.1381

44. TRANS RXN 198ce (3B05_Kbase.sbml_R_rxn05491_c0)
   H plus [extracellular space] + Adenine [extracellular space] <=> H plus [cytosol_0] + Adenine [cytosol_0]
   Note: PROTEIN_ASSOCIATION:3B05.fsa_assembly.RAST.CDS.2066

45. Li plus proton antiport (3B05_Kbase.sbml_R_rxn46534_c0)
   2 H plus [extracellular space] + Li plus [cytosol_0] <=> 2 H plus [cytosol_0] + Li plus [extracellular space]
   Note: PROTEIN_ASSOCIATION:3B05.fsa_assembly.RAST.CDS.2377

46. TRANS RXNBWI 115637cemaizeexpGLY (3B05_Kbase.sbml_R_rxn05582_c0)
   H plus [extracellular space] + Glycine [extracellular space] <=> H plus [cytosol_0] + Glycine [cytosol_0]
   Note: PROTEIN_ASSOCIATION:Unknown

47. Biotin uptake (3B05_Kbase.sbml_R_rxn09693_c0)
   H plus [extracellular space] + BIOT [extracellular space] <=> H plus [cytosol_0] + BIOT [cytosol_0]
   Note: PROTEIN_ASSOCIATION:Unknown

48. TRANS RXNBWI 115637cemaizeexpILE (3B05_Kbase.sbml_R_rxn05244_c0)
   H plus [extracellular space] + L Isoleucine [extracellular space] <=> H plus [cytosol_0] + L Isoleucine [cytosol_0]
   Note: PROTEIN_ASSOCIATION:Unknown

49. folate transport via proton simport (3B05_Kbase.sbml_R_rxn05255_c0)
   H plus [extracellular space] + Folate [extracellular space] <=> H plus [cytosol_0] + Folate [cytosol_0]
   Note: PROTEIN_ASSOCIATION:Unknown

50. S adenosylmethionine permease SAM3 (3B05_Kbase.sbml_R_rxn09696_c0)
   H plus [extracellular space] + S Adenosyl L methionine [extracellular space] <=> H plus [cytosol_0] + S Adenosyl L methionine [cytosol_0]
   Note: PROTEIN_ASSOCIATION:Unknown

51. spermidine transport in via proton antiport (3B05_Kbase.sbml_R_rxn05652_c0)
   H plus [extracellular space] + Spermidine [cytosol_0] <=> H plus [cytosol_0] + Spermidine [extracellular space]
   Note: PROTEIN_ASSOCIATION:Unknown

52. TRANS RXNBWI 115637cemaizeexpGLN (3B05_Kbase.sbml_R_rxn09678_c0)
   H plus [extracellular space] + L Glutamine [extracellular space] <=> H plus [cytosol_0] + L Glutamine [cytosol_0]
   Note: PROTEIN_ASSOCIATION:Unknown

53. TRANS RXNBWI 115637cemaizeexpVAL (3B05_Kbase.sbml_R_rxn05669_c0)
   H plus [extracellular space] + L Valine [extracellular space] <=> H plus [cytosol_0] + L Valine [cytosol_0]
   Note: PROTEIN_ASSOCIATION:Unknown

54. TRANS RXNBWI 115637cemaizeexpMET (3B05_Kbase.sbml_R_rxn09672_c0)
   H plus [extracellular space] + L Methionine [extracellular space] <=> H plus [cytosol_0] + L Methionine [cytosol_0]
   Note: PROTEIN_ASSOCIATION:Unknown

55. TRANS RXNBWI 115637cemaizeexpL ALPHA ALANINE (3B05_Kbase.sbml_R_rxn05496_c0)
   H plus [extracellular space] + L Alanine [extracellular space] <=> H plus [cytosol_0] + L Alanine [cytosol_0]
   Note: PROTEIN_ASSOCIATION:Unknown

56. riboflavin transport in via proton symport (3B05_Kbase.sbml_R_rxn05645_c0)
   H plus [extracellular space] + Riboflavin [extracellular space] <=> H plus [cytosol_0] + Riboflavin [cytosol_0]
   Note: PROTEIN_ASSOCIATION:Unknown

57. Pantothenate reversible transport via proton symport (3B05_Kbase.sbml_R_rxn05308_c0)
   H plus [extracellular space] + PAN [extracellular space] <=> H plus [cytosol_0] + PAN [cytosol_0]
   Note: PROTEIN_ASSOCIATION:Unknown

58. TRANS RXNBWI 115637cemaizeexpSER (3B05_Kbase.sbml_R_rxn05307_c0)
   H plus [extracellular space] + L Serine [extracellular space] <=> H plus [cytosol_0] + L Serine [cytosol_0]
   Note: PROTEIN_ASSOCIATION:Unknown

59. TRANS RXNBWI 115637cemaizeexpTHR (3B05_Kbase.sbml_R_rxn05300_c0)
   H plus [extracellular space] + L Threonine [extracellular space] <=> H plus [cytosol_0] + L Threonine [cytosol_0]
   Note: PROTEIN_ASSOCIATION:Unknown

60. TRANS RXNBWI 115637cemaizeexpCYS (3B05_Kbase.sbml_R_rxn09690_c0)
   H plus [extracellular space] + L Cysteine [extracellular space] <=> H plus [cytosol_0] + L Cysteine [cytosol_0]
   Note: PROTEIN_ASSOCIATION:Unknown

61. Transport of putrescine extracellular (3B05_Kbase.sbml_R_rxn05687_c0)
   H plus [extracellular space] + Putrescine [extracellular space] <=> H plus [cytosol_0] + Putrescine [cytosol_0]
   Note: PROTEIN_ASSOCIATION:Unknown

62. TRANS RXNBWI 115637cemaizeexpARG (3B05_Kbase.sbml_R_rxn05303_c0)
   H plus [extracellular space] + L Arginine [extracellular space] <=> H plus [cytosol_0] + L Arginine [cytosol_0]
   Note: PROTEIN_ASSOCIATION:Unknown

63. arginineornithine antiporter periplasm (3B05_Kbase.sbml_R_rxn08153_c0)
   Ornithine [cytosol_0] + L Arginine [extracellular space] <=> Ornithine [extracellular space] + L Arginine [cytosol_0]
   Note: PROTEIN_ASSOCIATION:3B05.fsa_assembly.RAST.CDS.454

64. ornithine transport via ABC system (3B05_Kbase.sbml_R_rxn05156_c0)
   ATP [cytosol_0] + H2O [cytosol_0] + Ornithine [extracellular space] => H plus [cytosol_0] + ADP [cytosol_0] + Phosphate [cytosol_0] + Ornithine [cytosol_0]
   Note: PROTEIN_ASSOCIATION:3B05.fsa_assembly.RAST.CDS.1381

65. TRANS RXNBWI 115637cemaizeexpTYR (3B05_Kbase.sbml_R_rxn05301_c0)
   H plus [extracellular space] + L Tyrosine [extracellular space] <=> H plus [cytosol_0] + L Tyrosine [cytosol_0]
   Note: PROTEIN_ASSOCIATION:Unknown

66. Thiamine transporter (3B05_Kbase.sbml_R_rxn09657_c0)
   H plus [extracellular space] + Thiamin [extracellular space] <=> H plus [cytosol_0] + Thiamin [cytosol_0]
   Note: PROTEIN_ASSOCIATION:Unknown

67. TRANS RXNBWI 115637cemaizeexpTRP (3B05_Kbase.sbml_R_rxn05663_c0)
   H plus [extracellular space] + L Tryptophan [extracellular space] <=> H plus [cytosol_0] + L Tryptophan [cytosol_0]
   Note: PROTEIN_ASSOCIATION:Unknown

68. TRANS RXNBWI 115637cemaizeexpASN (3B05_Kbase.sbml_R_rxn05508_c0)
   H plus [extracellular space] + L Asparagine [extracellular space] <=> H plus [cytosol_0] + L Asparagine [cytosol_0]
   Note: PROTEIN_ASSOCIATION:Unknown

69. TRANS RXNBWI 115637cemaizeexpLEU (3B05_Kbase.sbml_R_rxn05243_c0)
   H plus [extracellular space] + L Leucine [extracellular space] <=> H plus [cytosol_0] + L Leucine [cytosol_0]
   Note: PROTEIN_ASSOCIATION:Unknown

70. TRANS RXNBWI 115637cemaizeexpPHE (3B05_Kbase.sbml_R_rxn05306_c0)
   H plus [extracellular space] + L Phenylalanine [extracellular space] <=> H plus [cytosol_0] + L Phenylalanine [cytosol_0]
   Note: PROTEIN_ASSOCIATION:Unknown

71. TRANS RXNBWI 115637cemaizeexpHIS (3B05_Kbase.sbml_R_rxn05299_c0)
   H plus [extracellular space] + L Histidine [extracellular space] <=> H plus [cytosol_0] + L Histidine [cytosol_0]
   Note: PROTEIN_ASSOCIATION:Unknown

72. TRANS RXN 117cp (3B05_Kbase.sbml_R_rxn09165_c0)
   Na plus [extracellular space] + PAN [extracellular space] <=> Na plus [cytosol_0] + PAN [cytosol_0]
   Note: PROTEIN_ASSOCIATION:3B05.fsa_assembly.RAST.CDS.2851

73. transport of malonate extraorganism cytosolsecondary symport (3B05_Kbase.sbml_R_rxn12432_c0)
   Na plus [extracellular space] + Malonate [extracellular space] <=> Na plus [cytosol_0] + Malonate [cytosol_0]
   Note: PROTEIN_ASSOCIATION:(3B05.fsa_assembly.RAST.CDS.2034 and 3B05.fsa_assembly.RAST.CDS.2035)

74. Na plus malate symporter (3B05_Kbase.sbml_R_rxn05207_c0)
   Na plus [extracellular space] + L Malate [extracellular space] <=> L Malate [cytosol_0] + Na plus [cytosol_0]
   Note: PROTEIN_ASSOCIATION:3B05.fsa_assembly.RAST.CDS.2602

75. spermidine transport via ABC system (3B05_Kbase.sbml_R_rxn05175_c0)
   ATP [cytosol_0] + H2O [cytosol_0] + Spermidine [extracellular space] => H plus [cytosol_0] + ADP [cytosol_0] + Phosphate [cytosol_0] + Spermidine [cytosol_0]
   Note: PROTEIN_ASSOCIATION:((3B05.fsa_assembly.RAST.CDS.242 and (3B05.fsa_assembly.RAST.CDS.439 or 3B05.fsa_assembly.RAST.CDS.517) and (3B05.fsa_assembly.RAST.CDS.519 or 3B05.fsa_assembly.RAST.CDS.441) and (3B05.fsa_assembly.RAST.CDS.440 or 3B05.fsa_assembly.RAST.CDS.518)) or (3B05.fsa_assembly.RAST.CDS.1170 or 3B05.fsa_assembly.RAST.CDS.239))

76. TRANS RXN 187ce (3B05_Kbase.sbml_R_rxn05206_c0)
   K plus [cytosol_0] => K plus [extracellular space]
   Note: PROTEIN_ASSOCIATION:3B05.fsa_assembly.RAST.CDS.1635

77. arsenite proton antiport (3B05_Kbase.sbml_R_rxn42976_c0)
   H plus [extracellular space] + Arsenite [cytosol_0] => H plus [cytosol_0] + Arsenite [extracellular space]
   Note: PROTEIN_ASSOCIATION:3B05.fsa_assembly.RAST.CDS.1528

78. arsenite transp or ter via unip or t (3B05_Kbase.sbml_R_rxn05507_c0)
   Arsenite [cytosol_0] <=> Arsenite [extracellular space]
   Note: PROTEIN_ASSOCIATION:3B05.fsa_assembly.RAST.CDS.2793

79. manganese transport in via proton symport (3B05_Kbase.sbml_R_rxn05618_c0)
   H plus [extracellular space] + Mn2 plus [extracellular space] => H plus [cytosol_0] + Mn2 plus [cytosol_0]
   Note: PROTEIN_ASSOCIATION:Unknown

80. D glucose transport via PEP Pyr PTS (3B05_Kbase.sbml_R_rxn05226_c0)
   Phosphoenolpyruvate [cytosol_0] + D Glucose [extracellular space] => Pyruvate [cytosol_0] + D glucose 6 phosphate [cytosol_0]
   Note: PROTEIN_ASSOCIATION:3B05.fsa_assembly.RAST.CDS.2882

81. salicin transport via PEP Pyr PTS (3B05_Kbase.sbml_R_rxn05647_c0)
   Phosphoenolpyruvate [cytosol_0] + Salicin [extracellular space] <=> Pyruvate [cytosol_0] + Salicin 6P [cytosol_0]
   Note: PROTEIN_ASSOCIATION:3B05.fsa_assembly.RAST.CDS.2882

82. D glucosamine transport via PEP Pyr PTS (3B05_Kbase.sbml_R_rxn05569_c0)
   Phosphoenolpyruvate [cytosol_0] + GLUM [extracellular space] <=> Pyruvate [cytosol_0] + D Glucosamine phosphate [cytosol_0]
   Note: PROTEIN_ASSOCIATION:3B05.fsa_assembly.RAST.CDS.2882

83. D fructose transport via PEP Pyr PTS (3B05_Kbase.sbml_R_rxn05560_c0)
   Phosphoenolpyruvate [cytosol_0] + D Fructose [extracellular space] <=> Pyruvate [cytosol_0] + D fructose 1 phosphate [cytosol_0]
   Note: PROTEIN_ASSOCIATION:3B05.fsa_assembly.RAST.CDS.2882

84. mannitol transport via PEP Pyr PTS (3B05_Kbase.sbml_R_rxn05617_c0)
   Phosphoenolpyruvate [cytosol_0] + D Mannitol [extracellular space] <=> Pyruvate [cytosol_0] + D mannitol 1 phosphate [cytosol_0]
   Note: PROTEIN_ASSOCIATION:3B05.fsa_assembly.RAST.CDS.2882

85. maltose transport via PEP Pyr PTS (3B05_Kbase.sbml_R_rxn05607_c0)
   Phosphoenolpyruvate [cytosol_0] + Maltose [extracellular space] <=> Pyruvate [cytosol_0] + maltose 6 phosphate [cytosol_0]
   Note: PROTEIN_ASSOCIATION:3B05.fsa_assembly.RAST.CDS.2882

86. sucrose transport via PEP Pyr PTS (3B05_Kbase.sbml_R_rxn05655_c0)
   Phosphoenolpyruvate [cytosol_0] + Sucrose [extracellular space] <=> Pyruvate [cytosol_0] + 6 Phosphosucrose [cytosol_0]
   Note: PROTEIN_ASSOCIATION:3B05.fsa_assembly.RAST.CDS.2882

87. Galactitol transport via PEP Pyr PTS (3B05_Kbase.sbml_R_rxn05567_c0)
   Phosphoenolpyruvate [cytosol_0] + Dulcose [extracellular space] <=> Pyruvate [cytosol_0] + Galactitol 1 phosphate [cytosol_0]
   Note: PROTEIN_ASSOCIATION:3B05.fsa_assembly.RAST.CDS.2882

88. N Acetyl D glucosamine transport via PEP Pyr PTS (3B05_Kbase.sbml_R_rxn05485_c0)
   Phosphoenolpyruvate [cytosol_0] + N Acetyl D glucosamine [extracellular space] <=> Pyruvate [cytosol_0] + N Acetyl D glucosamine 6 phosphate [cytosol_0]
   Note: PROTEIN_ASSOCIATION:3B05.fsa_assembly.RAST.CDS.2882

89. arbutin transport via PEP Pyr PTS (3B05_Kbase.sbml_R_rxn05501_c0)
   Phosphoenolpyruvate [cytosol_0] + Ursin [extracellular space] <=> Pyruvate [cytosol_0] + Arbutin 6P [cytosol_0]
   Note: PROTEIN_ASSOCIATION:3B05.fsa_assembly.RAST.CDS.2882

90. D sorbitol transport via PEP Pyr PTS periplasm (3B05_Kbase.sbml_R_rxn09242_c0)
   Phosphoenolpyruvate [cytosol_0] + Sorbitol [extracellular space] <=> Pyruvate [cytosol_0] + Sorbitol 6 phosphate [cytosol_0]
   Note: PROTEIN_ASSOCIATION:3B05.fsa_assembly.RAST.CDS.2882

91. D mannose transport via PEP Pyr PTS (3B05_Kbase.sbml_R_rxn05610_c0)
   Phosphoenolpyruvate [cytosol_0] + D Mannose [extracellular space] <=> Pyruvate [cytosol_0] + D mannose 6 phosphate [cytosol_0]
   Note: PROTEIN_ASSOCIATION:3B05.fsa_assembly.RAST.CDS.2882

92. trehalose transport via PEP Pyr PTS (3B05_Kbase.sbml_R_rxn02005_c0)
   Phosphoenolpyruvate [cytosol_0] + TRHL [extracellular space] <=> Pyruvate [cytosol_0] + Trehalose 6 phosphate [cytosol_0]
   Note: PROTEIN_ASSOCIATION:3B05.fsa_assembly.RAST.CDS.2882

93. TRANS RXNAVI 26568ce (3B05_Kbase.sbml_R_rxn05468_c0)
   O2 [extracellular space] => O2 [cytosol_0]
   Note: PROTEIN_ASSOCIATION:Unknown

94. CO2 transporter via diffusion (3B05_Kbase.sbml_R_rxn05467_c0)
   CO2 [extracellular space] <=> CO2 [cytosol_0]
   Note: PROTEIN_ASSOCIATION:Unknown

95. Lead Pb plus 2 ABC transporter (3B05_Kbase.sbml_R_rxn10344_c0)
   ATP [cytosol_0] + H2O [cytosol_0] + Pb [cytosol_0] => H plus [cytosol_0] + ADP [cytosol_0] + Phosphate [cytosol_0] + Pb [extracellular space]
   Note: PROTEIN_ASSOCIATION:3B05.fsa_assembly.RAST.CDS.1568

96. D xylose transport via ABC system (3B05_Kbase.sbml_R_rxn05167_c0)
   ATP [cytosol_0] + H2O [cytosol_0] + Xylose [extracellular space] => H plus [cytosol_0] + ADP [cytosol_0] + Phosphate [cytosol_0] + Xylose [cytosol_0]
   Note: PROTEIN_ASSOCIATION:(3B05.fsa_assembly.RAST.CDS.2018 or 3B05.fsa_assembly.RAST.CDS.2017 or 3B05.fsa_assembly.RAST.CDS.2016)

97. Cadmium translocating P type ATPase (3B05_Kbase.sbml_R_rxn05516_c0)
   ATP [cytosol_0] + H2O [cytosol_0] + Cd2 plus [cytosol_0] => H plus [cytosol_0] + ADP [cytosol_0] + Phosphate [cytosol_0] + Cd2 plus [extracellular space]
   Note: PROTEIN_ASSOCIATION:3B05.fsa_assembly.RAST.CDS.1568

98. ABC 5 RXNcp (3B05_Kbase.sbml_R_rxn08192_c0)
   ATP [cytosol_0] + H2O [cytosol_0] + Cbl [extracellular space] => H plus [cytosol_0] + ADP [cytosol_0] + Phosphate [cytosol_0] + Cbl [cytosol_0]
   Note: PROTEIN_ASSOCIATION:(3B05.fsa_assembly.RAST.CDS.2137 or 3B05.fsa_assembly.RAST.CDS.3024)

99. Glucose dehydrogenase ubiquinone 8 as acceptor periplasm (3B05_Kbase.sbml_R_rxn08608_c0)
   H2O [cytosol_0] + D Glucose [cytosol_0] + Ubiquinone 8 [extracellular space] => H plus [cytosol_0] + GLCN [cytosol_0] + Ubiquinol 8 [extracellular space]
   Note: PROTEIN_ASSOCIATION:3B05.fsa_assembly.RAST.CDS.819

100. Urea ABC transport (3B05_Kbase.sbml_R_rxn05157_c0)
   ATP [cytosol_0] + H2O [cytosol_0] + Urea [extracellular space] => H plus [cytosol_0] + ADP [cytosol_0] + Phosphate [cytosol_0] + Urea [cytosol_0]
   Note: PROTEIN_ASSOCIATION:((3B05.fsa_assembly.RAST.CDS.2817 or 3B05.fsa_assembly.RAST.CDS.566) or (3B05.fsa_assembly.RAST.CDS.2818 or 3B05.fsa_assembly.RAST.CDS.565) or (3B05.fsa_assembly.RAST.CDS.2815 or 3B05.fsa_assembly.RAST.CDS.568) or (3B05.fsa_assembly.RAST.CDS.2816 or 3B05.fsa_assembly.RAST.CDS.567) or (3B05.fsa_assembly.RAST.CDS.2814 or 3B05.fsa_assembly.RAST.CDS.569))

101. nonpolar amino acid transporting ATPase (3B05_Kbase.sbml_R_rxn05161_c0)
   ATP [cytosol_0] + H2O [cytosol_0] + L Leucine [extracellular space] => H plus [cytosol_0] + ADP [cytosol_0] + Phosphate [cytosol_0] + L Leucine [cytosol_0]
   Note: PROTEIN_ASSOCIATION:(3B05.fsa_assembly.RAST.CDS.1816 or 3B05.fsa_assembly.RAST.CDS.869 or 3B05.fsa_assembly.RAST.CDS.866 or 3B05.fsa_assembly.RAST.CDS.868 or (3B05.fsa_assembly.RAST.CDS.1815 or 3B05.fsa_assembly.RAST.CDS.867) or 3B05.fsa_assembly.RAST.CDS.870)

102. oligopeptide transporting ATPase (3B05_Kbase.sbml_R_rxn05539_c0)
   ATP [cytosol_0] + H2O [cytosol_0] + Cys Gly [extracellular space] => H plus [cytosol_0] + ADP [cytosol_0] + Phosphate [cytosol_0] + Cys Gly [cytosol_0]
   Note: PROTEIN_ASSOCIATION:(3B05.fsa_assembly.RAST.CDS.3006 or 3B05.fsa_assembly.RAST.CDS.3008 or 3B05.fsa_assembly.RAST.CDS.3010)

103. transport of r 3 hydroxybutanoate extraorganism cytosolpassive (3B05_Kbase.sbml_R_rxn12405_c0)
   R 3 Hydroxybutanoate [extracellular space] <=> R 3 Hydroxybutanoate [cytosol_0]
   Note: PROTEIN_ASSOCIATION:3B05.fsa_assembly.RAST.CDS.3104

104. TRANS RXN 173ce (3B05_Kbase.sbml_R_rxn05466_c0)
   NH3 [extracellular space] <=> NH3 [cytosol_0]
   Note: PROTEIN_ASSOCIATION:(3B05.fsa_assembly.RAST.CDS.2531 or 3B05.fsa_assembly.RAST.CDS.1432)

105. nickel transport via ABC system (3B05_Kbase.sbml_R_rxn05174_c0)
   ATP [cytosol_0] + H2O [cytosol_0] + Ni2 plus [extracellular space] => H plus [cytosol_0] + ADP [cytosol_0] + Phosphate [cytosol_0] + Ni2 plus [cytosol_0]
   Note: PROTEIN_ASSOCIATION:(3B05.fsa_assembly.RAST.CDS.3009 or (3B05.fsa_assembly.RAST.CDS.1269 or 3B05.fsa_assembly.RAST.CDS.3007))

106. ATP phosphohydrolase polar amino acid importing (3B05_Kbase.sbml_R_rxn05164_c0)
   ATP [cytosol_0] + H2O [cytosol_0] + L Histidine [extracellular space] => H plus [cytosol_0] + ADP [cytosol_0] + Phosphate [cytosol_0] + L Histidine [cytosol_0]
   Note: PROTEIN_ASSOCIATION:3B05.fsa_assembly.RAST.CDS.1381

107. ATP phosphohydrolase taurine importing (3B05_Kbase.sbml_R_rxn05172_c0)
   ATP [cytosol_0] + H2O [cytosol_0] + Taurine [extracellular space] => H plus [cytosol_0] + ADP [cytosol_0] + Phosphate [cytosol_0] + Taurine [cytosol_0]
   Note: PROTEIN_ASSOCIATION:(3B05.fsa_assembly.RAST.CDS.1761 or 3B05.fsa_assembly.RAST.CDS.1762 or 3B05.fsa_assembly.RAST.CDS.1763)

108. putrescine transport via ABC system (3B05_Kbase.sbml_R_rxn05163_c0)
   ATP [cytosol_0] + H2O [cytosol_0] + Putrescine [extracellular space] => H plus [cytosol_0] + ADP [cytosol_0] + Phosphate [cytosol_0] + Putrescine [cytosol_0]
   Note: PROTEIN_ASSOCIATION:(((3B05.fsa_assembly.RAST.CDS.518 or 3B05.fsa_assembly.RAST.CDS.440) and 3B05.fsa_assembly.RAST.CDS.242 and (3B05.fsa_assembly.RAST.CDS.441 or 3B05.fsa_assembly.RAST.CDS.519) and (3B05.fsa_assembly.RAST.CDS.517 or 3B05.fsa_assembly.RAST.CDS.439)) or (3B05.fsa_assembly.RAST.CDS.1170 or 3B05.fsa_assembly.RAST.CDS.239) or (3B05.fsa_assembly.RAST.CDS.520 or 3B05.fsa_assembly.RAST.CDS.442))

109. ATP phosphohydrolase disaccharide importing (3B05_Kbase.sbml_R_rxn05608_c0)
   ATP [cytosol_0] + H2O [cytosol_0] + Amylotriose [extracellular space] => H plus [cytosol_0] + ADP [cytosol_0] + Phosphate [cytosol_0] + Amylotriose [cytosol_0]
   Note: PROTEIN_ASSOCIATION:3B05.fsa_assembly.RAST.CDS.245

110. Heme transport via ABC system (3B05_Kbase.sbml_R_rxn05148_c0)
   ATP [cytosol_0] + H2O [cytosol_0] + Heme [extracellular space] => H plus [cytosol_0] + ADP [cytosol_0] + Phosphate [cytosol_0] + Heme [cytosol_0]
   Note: PROTEIN_ASSOCIATION:(3B05.fsa_assembly.RAST.CDS.355 or 3B05.fsa_assembly.RAST.CDS.357 or 3B05.fsa_assembly.RAST.CDS.354 or 3B05.fsa_assembly.RAST.CDS.356)

111. TRANS RXNAVI 26732cebrachyexpCPD 3609 (3B05_Kbase.sbml_R_rxn05170_c0)
   ATP [cytosol_0] + H2O [cytosol_0] + Maltose [extracellular space] => H plus [cytosol_0] + ADP [cytosol_0] + Phosphate [cytosol_0] + Maltose [cytosol_0]
   Note: PROTEIN_ASSOCIATION:(3B05.fsa_assembly.RAST.CDS.245 or (3B05.fsa_assembly.RAST.CDS.240 or 3B05.fsa_assembly.RAST.CDS.1205 or 3B05.fsa_assembly.RAST.CDS.1169) or (3B05.fsa_assembly.RAST.CDS.1168 or 3B05.fsa_assembly.RAST.CDS.2723 or 3B05.fsa_assembly.RAST.CDS.1204))

112. Arsenate transporter (3B05_Kbase.sbml_R_rxn05506_c0)
   Arsenate [cytosol_0] => Arsenate [extracellular space]
   Note: PROTEIN_ASSOCIATION:3B05.fsa_assembly.RAST.CDS.2793

113. Glycine betaine transport via ABC system (3B05_Kbase.sbml_R_rxn05181_c0)
   ATP [cytosol_0] + H2O [cytosol_0] + BET [extracellular space] => H plus [cytosol_0] + ADP [cytosol_0] + Phosphate [cytosol_0] + BET [cytosol_0]
   Note: PROTEIN_ASSOCIATION:(3B05.fsa_assembly.RAST.CDS.3242 or 3B05.fsa_assembly.RAST.CDS.3243 or 3B05.fsa_assembly.RAST.CDS.3244)

114. sulfate transporting ATPase (3B05_Kbase.sbml_R_rxn05153_c0)
   ATP [cytosol_0] + H2O [cytosol_0] + Sulfate [extracellular space] => H plus [cytosol_0] + ADP [cytosol_0] + Phosphate [cytosol_0] + Sulfate [cytosol_0]
   Note: PROTEIN_ASSOCIATION:3B05.fsa_assembly.RAST.CDS.1848